Folate metabolism in Clostridiaceae nov ERR2221345
Subsystem of AGORA2 Clostridiaceae nov ERR2221345, a genome-scale metabolic model of Clostridiaceae nov ERR2221345, version 2.01. It holds 12 reactions and 9 genes.

reaction | equation | compartment | EC | gene rule | PMID
DHFS: dihydrofolate synthase | ATP + Dihydropteroate + L-glutamate → ADP + 7,8-Dihydrofolate + proton + hydrogenphosphate | cytosol | 6.3.2.12 | ERR2221345.contigs.RAST.CDS.2142 and ERR2221345.contigs.RAST.CDS.2142 | -
DHFOR2: dihydrofolate reductase | 7,8-Dihydrofolate + Nicotinamide adenine dinucleotide phosphate ⇌ Folate + Nicotinamide adenine dinucleotide phosphate - reduced | cytosol | 1.5.1.3 | ERR2221345.contigs.RAST.CDS.1412 or ERR2221345.contigs.RAST.CDS.1182 | -
DHFR: Dihydrofolate Reductase | 7,8-Dihydrofolate + proton + Nicotinamide adenine dinucleotide phosphate - reduced ⇌ Nicotinamide adenine dinucleotide phosphate + 5,6,7,8-Tetrahydrofolate | cytosol | 1.5.1.3 | ERR2221345.contigs.RAST.CDS.1182 or ERR2221345.contigs.RAST.CDS.1412 | -
FPGS_tm: TetrahydrofolateL-glutamate gamma-ligase (ADP-forming) | ATP + L-glutamate + 5,6,7,8-Tetrahydrofolate → ADP + proton + hydrogenphosphate + Tetrahydrofolyl-[Glu](2) | cytosol | 6.3.2.17 | ERR2221345.contigs.RAST.CDS.2142 and ERR2221345.contigs.RAST.CDS.2142 | -
FTHFL: Formate-Tetrahydrofolate Ligase | ATP + Formate + 5,6,7,8-Tetrahydrofolate → 10-Formyltetrahydrofolate + ADP + hydrogenphosphate | cytosol | 6.3.2.17 | ERR2221345.contigs.RAST.CDS.130 | -
FPGS7: Folylpolyglutamate Synthetase (10Fthf) | 10-Formyltetrahydrofolate + ATP + 4 L-glutamate → 10-formyltetrahydrofolate-[Glu](5) + ADP + 3 Water + proton + hydrogenphosphate | cytosol | 6.3.2.17 | ERR2221345.contigs.RAST.CDS.2142 and ERR2221345.contigs.RAST.CDS.2142 | -
MTHFC: Methenyltetrahydrofolate Cyclohydrolase | Water + 5,10-Methenyltetrahydrofolate ⇌ 10-Formyltetrahydrofolate + proton | cytosol | 3.5.4.9 | ERR2221345.contigs.RAST.CDS.130 or (ERR2221345.contigs.RAST.CDS.2764 and ERR2221345.contigs.RAST.CDS.2764) | -
GLUFORT: Glutamate formiminotransferase (EC 2.1.2.5) @ Glutamate formyltransferase | 5-Formiminotetrahydrofolate + L-glutamate ⇌ N-Formimidoyl-L-glutamate + proton + 5,6,7,8-Tetrahydrofolate | cytosol | 2.1.2.5 | ERR2221345.contigs.RAST.CDS.2199 | -
FORTHFC: Formiminotetrahydrofolate Cyclodeaminase (Ec 4.3.1.4) | 5-Formiminotetrahydrofolate + 2 proton ⇌ 5,10-Methenyltetrahydrofolate + Ammonium | cytosol | 3.2.1.18 | ERR2221345.contigs.RAST.CDS.2201 | -
MTHFD: Methylenetetrahydrofolate Dehydrogenase (NADP) | 5,10-Methylenetetrahydrofolate + Nicotinamide adenine dinucleotide phosphate ⇌ 5,10-Methenyltetrahydrofolate + Nicotinamide adenine dinucleotide phosphate - reduced | cytosol | 1.5.1.5 | ERR2221345.contigs.RAST.CDS.2764 and ERR2221345.contigs.RAST.CDS.2764 | -
FTHFCL: 5-Formethyltetrahydrofolate Cyclo-Ligase | 5-formyltetrahydrofolate(2-) + ATP → ADP + 5,10-Methenyltetrahydrofolate + hydrogenphosphate | cytosol | 6.3.3.2 | ERR2221345.contigs.RAST.CDS.920 | -
METFR: methylenetetrahydrofolate reductase NADPH2 | 5-Methyltetrahydrofolate + Nicotinamide adenine dinucleotide phosphate ⇌ 2 proton + 5,10-Methylenetetrahydrofolate + Nicotinamide adenine dinucleotide phosphate - reduced | cytosol | 1.5.1.20 | ERR2221345.contigs.RAST.CDS.1134 | -